Glycerophospholipid metabolism in Yarrowia lipolytica
Subsystem of v4.1.2 (Halion1/dFBA-Y.lipo), a genome-scale metabolic model of Yarrowia lipolytica. It holds 46 reactions and 30 genes.

- CTP + H+ + phosphatidate <=> diphosphate + CDP-diacylglycerol in the mitochondrial membrane. CDP-diacylglycerol synthase (EC 2.7.7.41), encoded by YALI0E14443g. Reaction included due to bidirectional BLAST with S. cerevisiae gene, collapsed lipid metabolism
- CDP-diacylglycerol + phosphatidylglycerol => H+ + CMP + cardiolipin in the mitochondrial membrane. cardiolipin synthase (EC 2.7.8.-), encoded by YALI0F23837g. Reaction included due to bidirectional BLAST with S. cerevisiae gene, collapsed lipid metabolism
- H2O + cardiolipin => H+ + monolysocardiolipin + fatty acid in the mitochondrial membrane. CL phospholipase (EC 3.5.1.-), encoded by YALI0D17842g. PMID 22345606. Reaction included due to bidirectional BLAST with S. cerevisiae gene, collapsed lipid metabolism
- phosphatidylcholine + monolysocardiolipin <=> cardiolipin + 1-acylglycerophosphocholine in the mitochondrial membrane. MLCL:PC acyltransferase (EC 2.3.1.23), encoded by YALI0C14036g. PMID 22345606. Reaction included due to bidirectional BLAST with S. cerevisiae gene, collapsed lipid metabolism
- glycerol 3-phosphate + CDP-diacylglycerol => H+ + CMP + 3-(3-sn-phosphatidyl)-sn-glycerol 1-phosphate in the mitochondrial membrane. phosphatidylglycerolphosphate synthase (EC 2.7.8.5), encoded by YALI0E14102g. Reaction included due to bidirectional BLAST with S. cerevisiae gene, collapsed lipid metabolism
- H2O + 3-(3-sn-phosphatidyl)-sn-glycerol 1-phosphate => phosphate + phosphatidylglycerol in the mitochondrial membrane. PGP phosphatase (EC 3.1.3.27), encoded by YALI0A14157g. PMID 22345606. Reaction included due to bidirectional BLAST with S. cerevisiae gene, collapsed lipid metabolism
- H2O + phosphatidylglycerol => H+ + glycerol 3-phosphate + diglyceride in the mitochondrial membrane. PG phospholipase C (EC 3.1.4.-), encoded by YALI0F08217g. PMID 22345606. Reaction included due to bidirectional BLAST with S. cerevisiae gene, collapsed lipid metabolism
- CDP-ethanolamine + diglyceride => H+ + CMP + phosphatidylethanolamine in the endoplasmic reticulum membrane. choline/ethanolaminephosphotransferase (EC 2.7.8.1), encoded by YALI0C10989g. Reaction included due to bidirectional BLAST with S. cerevisiae gene, collapsed lipid metabolism
- S-adenosyl-L-methionine + phosphatidylethanolamine => H+ + S-adenosyl-L-homocysteine + phosphatidyl-N-methylethanolamine in the endoplasmic reticulum membrane. phosphatidylethanolamine methyltransferase (EC 2.1.1.17), encoded by YALI0E06061g or YALI0E12441g. Reaction included due to bidirectional BLAST with S. cerevisiae gene, collapsed lipid metabolism
- S-adenosyl-L-methionine + phosphatidyl-N-methylethanolamine => H+ + S-adenosyl-L-homocysteine + phosphatidyl-N,N-dimethylethanolamine in the endoplasmic reticulum membrane. phospholipid methyltransferase (EC 2.1.1.71), encoded by YALI0E12441g. Reaction included due to bidirectional BLAST with S. cerevisiae gene, collapsed lipid metabolism
- S-adenosyl-L-methionine + phosphatidyl-N,N-dimethylethanolamine => H+ + S-adenosyl-L-homocysteine + phosphatidylcholine in the endoplasmic reticulum membrane. phospholipid methyltransferase (EC 2.1.1.71), encoded by YALI0E12441g. Reaction included due to bidirectional BLAST with S. cerevisiae gene, collapsed lipid metabolism
- H2O + phosphatidylcholine => H+ + 1-acylglycerophosphocholine + fatty acid in the endoplasmic reticulum membrane. PC phospholipase B (EC 3.1.1.5), encoded by YALI0B11044g. PMID 22345606. Reaction included due to bidirectional BLAST with S. cerevisiae gene, collapsed lipid metabolism
- H2O + 1-acylglycerophosphocholine => H+ + sn-glycero-3-phosphocholine + fatty acid in the endoplasmic reticulum membrane. LPC phospholipase B (EC 3.1.1.5), encoded by YALI0B11044g. PMID 22345606. Reaction included due to bidirectional BLAST with S. cerevisiae gene, collapsed lipid metabolism
- CDP-choline + diglyceride => H+ + CMP + phosphatidylcholine in the endoplasmic reticulum membrane. cholinephosphotransferase (EC 2.7.8.2), encoded by YALI0C10989g. Reaction included due to bidirectional BLAST with S. cerevisiae gene, collapsed lipid metabolism
- ATP + ethanolamine => ADP + H+ + O-phosphoethanolamine in the cytoplasm. ethanolamine kinase (EC 2.7.1.32, 2.7.1.82), encoded by YALI0E16907g. PMID 9506987. KEGG R01468. Reaction included due to orthology with S. cerevisiae gene, added by getModelFromHomology
- CTP + H+ + O-phosphoethanolamine => CDP-ethanolamine + diphosphate in the cytoplasm. phosphoethanolamine cytidyltransferase (EC 2.7.7.14), encoded by YALI0C06303g. KEGG R02038. Reaction included due to orthology with S. cerevisiae gene, added by getModelFromHomology
- dihydroxyacetone phosphate + H+ + NADH => glycerol 3-phosphate + NAD in the cytoplasm. glycerol-3-phosphate dehydrogenase (NAD) (EC 1.1.1.8), encoded by YALI0B02948g. PMID 8196651. KEGG R00842. Reaction included due to orthology and bidirectional BLAST with S. cerevisiae gene, added by getModelFromHomology
- dihydroxyacetone phosphate + acyl-CoA => coenzyme A + acylglycerone phosphate in the endoplasmic reticulum membrane. glycerol-3-phosphate/dihydroxyacetone phosphate acyltransferase (EC 2.3.1.42), encoded by YALI0C00209g. Reaction included due to bidirectional BLAST with S. cerevisiae gene, collapsed lipid metabolism
- dihydroxyacetone phosphate + acyl-CoA => coenzyme A + acylglycerone phosphate in the lipid particle. glycerol-3-phosphate/dihydroxyacetone phosphate acyltransferase (EC 2.3.1.42), encoded by YALI0C00209g. Reaction included due to bidirectional BLAST with S. cerevisiae gene, collapsed lipid metabolism
- H+ + NADPH + acylglycerone phosphate <=> NADP(+) + 1-acyl-sn-glycerol 3-phosphate in the lipid particle. acyldihydroxyacetonephosphate reductase, no gene assigned. Reaction curated by previous model reconstruction (iNL895, iYL619_PCP, etc.)
- glycerol 3-phosphate + acyl-CoA => coenzyme A + 1-acyl-sn-glycerol 3-phosphate in the endoplasmic reticulum membrane. glycerol-3-phosphate/dihydroxyacetone phosphate acyltransferase (EC 2.3.1.15), encoded by YALI0C00209g. Reaction included due to bidirectional BLAST with S. cerevisiae gene, collapsed lipid metabolism
- H2O + sn-glycero-3-phosphocholine => choline + glycerol 3-phosphate + H+ in the cytoplasm. glycerophosphodiester phosphodiesterase (glycerophosphocholine) (EC 3.1.4.46), encoded by YALI0E32791g. PMID 16141200. KEGG R01030. Reaction included due to orthology with S. cerevisiae gene, added by getModelFromHomology
- ATP + choline => ADP + choline phosphate + H+ in the cytoplasm. choline kinase (EC 2.7.1.32), encoded by YALI0E16907g. PMID 10329685. KEGG R01021. Reaction included due to orthology with S. cerevisiae gene, added by getModelFromHomology
- choline phosphate + CTP + H+ => CDP-choline + diphosphate in the cytoplasm. choline phosphate cytididyltransferase (EC 2.7.7.15), encoded by YALI0D18271g. KEGG R01890. Reaction included due to orthology and bidirectional BLAST with S. cerevisiae gene, added by getModelFromHomology
- H+ + phosphatidyl-L-serine => carbon dioxide + phosphatidylethanolamine in the mitochondrial membrane. phosphatidylserine decarboxylase (EC 4.1.1.65), encoded by YALI0D21604g. Reaction included due to bidirectional BLAST with S. cerevisiae gene, collapsed lipid metabolism
- H+ + phosphatidyl-L-serine => carbon dioxide + phosphatidylethanolamine in the Golgi membrane. phosphatidylserine decarboxylase (EC 4.1.1.65), encoded by YALI0D03480g. Reaction included due to bidirectional BLAST with S. cerevisiae gene, collapsed lipid metabolism
- H+ + phosphatidyl-L-serine => carbon dioxide + phosphatidylethanolamine in the vacuolar membrane. phosphatidylserine decarboxylase (EC 4.1.1.65), encoded by YALI0D03480g. Reaction included due to bidirectional BLAST with S. cerevisiae gene, collapsed lipid metabolism
- H2O + phosphatidylcholine => choline + H+ + phosphatidate in the cell envelope. phospholipase D, encoded by YALI0E18898g. Reaction included due to bidirectional BLAST with S. cerevisiae gene, collapsed lipid metabolism
- CTP + diglyceride => H+ + CDP + phosphatidate in the endoplasmic reticulum membrane. DAG kinase (EC 2.7.1.174), encoded by YALI0F19052g. PMID 22345606. Reaction included due to bidirectional BLAST with S. cerevisiae gene, collapsed lipid metabolism
- H+ + CTP + phosphatidate <=> diphosphate + CDP-diacylglycerol in the endoplasmic reticulum membrane. CDP-diacylglycerol synthase (EC 2.7.7.41), encoded by YALI0E14443g. Reaction included due to bidirectional BLAST with S. cerevisiae gene, collapsed lipid metabolism
- myo-inositol + CDP-diacylglycerol => H+ + CMP + 1-phosphatidyl-1D-myo-inositol in the endoplasmic reticulum membrane. phosphatidylinositol synthase (EC 2.7.8.11), encoded by YALI0F20328g. Reaction included due to bidirectional BLAST with S. cerevisiae gene, collapsed lipid metabolism
- L-serine + CDP-diacylglycerol => H+ + CMP + phosphatidyl-L-serine in the endoplasmic reticulum membrane. PS synthase (EC 2.7.8.8), encoded by YALI0D08514g. Reaction included due to bidirectional BLAST with S. cerevisiae gene, collapsed lipid metabolism
- H2O + phosphatidylcholine => H+ + 1-acylglycerophosphocholine + fatty acid in the cell envelope. PC phospholipase B (EC 3.1.1.5), encoded by YALI0E16060g or YALI0D08206g or YALI0B01771g or YALI0E22462g. PMID 22345606. Reaction included due to bidirectional BLAST with S. cerevisiae gene, collapsed lipid metabolism
- H2O + 1-acylglycerophosphocholine => H+ + sn-glycero-3-phosphocholine + fatty acid in the cell envelope. LPC phospholipase B (EC 3.1.1.5), encoded by YALI0E16060g or YALI0D08206g or YALI0B01771g or YALI0E22462g. PMID 22345606. Reaction included due to bidirectional BLAST with S. cerevisiae gene, collapsed lipid metabolism
- H2O + phosphatidylethanolamine => H+ + fatty acid + 1-acylglycerophosphoethanolamine in the cell envelope. PE phospholipase B (EC 3.1.1.5), encoded by YALI0E16060g or YALI0D08206g or YALI0B01771g or YALI0E22462g. PMID 22345606. Reaction included due to bidirectional BLAST with S. cerevisiae gene, collapsed lipid metabolism
- H2O + 1-acylglycerophosphoethanolamine => H+ + sn-glycero-3-phosphoethanolamine + fatty acid in the cell envelope. LPE phospholipase B (EC 3.1.1.5), encoded by YALI0E16060g or YALI0D08206g or YALI0B01771g or YALI0E22462g. PMID 22345606. Reaction included due to bidirectional BLAST with S. cerevisiae gene, collapsed lipid metabolism
- H2O + phosphatidyl-L-serine => H+ + fatty acid + 1-acylglycerophosphoserine in the cell envelope. PS phospholipase B (EC 3.1.1.5), encoded by YALI0E16060g or YALI0D08206g or YALI0B01771g or YALI0E22462g. PMID 22345606. Reaction included due to bidirectional BLAST with S. cerevisiae gene, collapsed lipid metabolism
- H2O + 1-acylglycerophosphoserine => H+ + sn-glycero-3-phosphoserine + fatty acid in the cell envelope. LPS phospholipase B (EC 3.1.1.5), encoded by YALI0E16060g or YALI0D08206g or YALI0B01771g or YALI0E22462g. PMID 22345606. Reaction included due to bidirectional BLAST with S. cerevisiae gene, collapsed lipid metabolism
- H2O + 1-phosphatidyl-1D-myo-inositol => H+ + fatty acid + 1-acylglycerophosphoinositol in the cell envelope. PI phospholipase B (EC 3.1.1.5), encoded by YALI0E16060g or YALI0D08206g or YALI0B01771g or YALI0E22462g. PMID 22345606. Reaction included due to bidirectional BLAST with S. cerevisiae gene, collapsed lipid metabolism
- H2O + 1-acylglycerophosphoinositol => H+ + 1-(sn-glycero-3-phospho)-1D-myo-inositol + fatty acid in the cell envelope. LPI phospholipase B (EC 3.1.1.5), encoded by YALI0E16060g or YALI0D08206g or YALI0B01771g or YALI0E22462g. PMID 22345606. Reaction included due to bidirectional BLAST with S. cerevisiae gene, collapsed lipid metabolism
- H2O + 1,2-diacylglycerol 3-diphosphate => phosphate + H+ + phosphatidate in the vacuolar membrane. DGPP phosphatase (EC 3.1.3.4, 3.1.3.81), encoded by YALI0B14531g. PMID 22345606. Reaction included due to bidirectional BLAST with S. cerevisiae gene, collapsed lipid metabolism
- H2O + 1-acyl-sn-glycerol 3-phosphate => phosphate + 1-monoglyceride in the vacuolar membrane. lysoPA phosphatase, vacuolar membrane (EC 3.1.3.4, 3.1.3.81), encoded by YALI0B14531g. PMID 22345606. Reaction included due to bidirectional BLAST with S. cerevisiae gene, collapsed lipid metabolism
- H2O + phosphatidylcholine => H+ + fatty acid + 1-acylglycerophosphocholine in the lipid particle. PC phospholipase A2, lipid particle (EC 3.1.1.3), encoded by YALI0F10010g. PMID 22345606. Reaction included due to bidirectional BLAST with S. cerevisiae gene, collapsed lipid metabolism
- H2O + phosphatidylethanolamine => H+ + fatty acid + 1-acylglycerophosphoethanolamine in the lipid particle. PE phospholipase A2, lipid particle (EC 3.1.1.3), encoded by YALI0F10010g. PMID 22345606. Reaction included due to bidirectional BLAST with S. cerevisiae gene, collapsed lipid metabolism
- FAD + glycerol 3-phosphate => dihydroxyacetone phosphate + FADH2 in the mitochondrion. glycerol-3-phosphate dehydrogenase (fad) (EC 1.1.5.3), encoded by YALI0B13970g. KEGG R00848. Reaction included due to orthology and bidirectional BLAST with S. cerevisiae gene, added by getModelFromHomology
- dihydroxyacetone phosphate + H+ + NADH => glycerol 3-phosphate + NAD in the mitochondrion. glycerol-3-phosphate dehydrogenase (NAD) (EC 1.1.1.8), encoded by YALI0B02948g. KEGG R00842. Reaction included due to orthology and bidirectional BLAST with S. cerevisiae gene, added by getModelFromHomology

Genes: YALI0F23837g, YALI0E14443g, YALI0E16907g, YALI0D18271g, YALI0C10989g, YALI0B13970g, YALI0B02948g, YALI0C00209g, YALI0E32791g, YALI0E06061g, YALI0E12441g, YALI0E14102g, YALI0F20328g, YALI0D21604g, YALI0D03480g, YALI0D08514g, YALI0C06303g, YALI0E18898g, YALI0F19052g, YALI0A14157g, YALI0D17842g, YALI0C14036g, YALI0B11044g, YALI0E16060g, YALI0D08206g, YALI0B01771g, YALI0E22462g, YALI0F08217g, YALI0B14531g, YALI0F10010g